A KEGG organism pathway
Organism: Ectopseudomonas khazarica (Prokaryotes > Bacteria > other Gammaproteobacteria > Ectopseudomonas)
Projected from a reference pathway through KEGG orthologs, so not all of it need apply to this organism.
Only part of this genome's gene assignments is listed here. (part 1 of 3)

## Reaction sequence 1
Step 1: Pyruvate <=> (S)-2-Acetolactate. (S)-2-Acetolactate + CO2 <=> 2 Pyruvate (R00226, EC 2.2.1.6). Catalysed by acetolactate synthase I/II/III large subunit: JLK41_09720, JLK41_16260, JLK41_19795; acetolactate synthase I/III small subunit: ilvN (JLK41_19790).
Step 2: (S)-2-Acetolactate <=> 3-Hydroxy-3-methyl-2-oxobutanoic acid (R05071, EC 1.1.1.86). Catalysed by ketol-acid reductoisomerase: ilvC (JLK41_19780).
Step 3: 3-Hydroxy-3-methyl-2-oxobutanoic acid <=> (R)-2,3-Dihydroxy-3-methylbutanoate. (R)-2,3-Dihydroxy-3-methylbutanoate + NADP+ <=> 3-Hydroxy-3-methyl-2-oxobutanoic acid + NADPH + H+ (R04440, EC 1.1.1.86). Catalysed by ketol-acid reductoisomerase: ilvC.
Alternative to steps 2-3: (S)-2-Acetolactate => (R)-2,3-Dihydroxy-3-methylbutanoate. (R)-2,3-Dihydroxy-3-methylbutanoate + NADP+ <=> (S)-2-Acetolactate + NADPH + H+ (R04439, EC 1.1.1.86). Catalysed by ketol-acid reductoisomerase: ilvC.
Step 4: (R)-2,3-Dihydroxy-3-methylbutanoate <=> 3-Methyl-2-oxobutanoic acid. (R)-2,3-Dihydroxy-3-methylbutanoate <=> 3-Methyl-2-oxobutanoic acid + H2O (R04441, EC 4.2.1.9). Catalysed by dihydroxy-acid dehydratase: ilvD (JLK41_22945).
Step 5: 3-Methyl-2-oxobutanoic acid <=> L-Valine. L-Valine + 2-Oxoglutarate <=> 3-Methyl-2-oxobutanoic acid + L-Glutamate (R01214, EC 2.6.1.42). Catalysed by branched-chain amino acid aminotransferase: JLK41_02785.
Step 6: New starting compound: 2-Oxobutanoate <=> (S)-2-Aceto-2-hydroxybutanoate. Pyruvate + 2-Oxobutanoate <=> (S)-2-Aceto-2-hydroxybutanoate + CO2 (R08648, EC 2.2.1.6). Catalysed by acetolactate synthase I/II/III large subunit: JLK41_09720, JLK41_16260, JLK41_19795; acetolactate synthase I/III small subunit: ilvN.
Step 7: (S)-2-Aceto-2-hydroxybutanoate <=> (R)-3-Hydroxy-3-methyl-2-oxopentanoate (R05069, EC 1.1.1.86). Catalysed by ketol-acid reductoisomerase: ilvC.
Step 8: (R)-3-Hydroxy-3-methyl-2-oxopentanoate <=> (R)-2,3-Dihydroxy-3-methylpentanoate. (R)-2,3-Dihydroxy-3-methylpentanoate + NADP+ <=> (R)-3-Hydroxy-3-methyl-2-oxopentanoate + NADPH + H+ (R05068, EC 1.1.1.86). Catalysed by ketol-acid reductoisomerase: ilvC.
Step 9: (R)-2,3-Dihydroxy-3-methylpentanoate <=> (S)-3-Methyl-2-oxopentanoic acid. (R)-2,3-Dihydroxy-3-methylpentanoate <=> (S)-3-Methyl-2-oxopentanoic acid + H2O (R05070, EC 4.2.1.9). Catalysed by dihydroxy-acid dehydratase: ilvD.
Step 10: (S)-3-Methyl-2-oxopentanoic acid <=> L-Isoleucine. L-Isoleucine + 2-Oxoglutarate <=> (S)-3-Methyl-2-oxopentanoic acid + L-Glutamate (R02199, EC 2.6.1.42). Catalysed by branched-chain amino acid aminotransferase: JLK41_02785.

## Reaction sequence 2
Step 1: L-Glutamate <=> L-Glutamyl-tRNA(Glu). tRNA(Glu) + L-Glutamate + ATP <=> L-Glutamyl-tRNA(Glu) + Diphosphate + AMP (R05578, EC 6.1.1.17). Catalysed by glutamyl-tRNA synthetase: JLK41_10110.
Step 2: L-Glutamyl-tRNA(Glu) <=> (S)-4-Amino-5-oxopentanoate. L-Glutamyl-tRNA(Glu) + NADPH + H+ <=> (S)-4-Amino-5-oxopentanoate + tRNA(Glu) + NADP+ (R04109, EC 1.2.1.70). Catalysed by glutamyl-tRNA reductase: JLK41_05360.
Step 3: (S)-4-Amino-5-oxopentanoate <=> 5-Aminolevulinate. 5-Aminolevulinate <=> (S)-4-Amino-5-oxopentanoate (R02272, EC 5.4.3.8). Catalysed by glutamate-1-semialdehyde 2,1-aminomutase: JLK41_05900, hemL (JLK41_20935), JLK41_24835.
Step 4: 5-Aminolevulinate <=> Porphobilinogen. 2 5-Aminolevulinate <=> Porphobilinogen + 2 H2O (R00036, EC 4.2.1.24). Catalysed by porphobilinogen synthase: hemB (JLK41_01425).
Step 5: Porphobilinogen <=> Hydroxymethylbilane. 4 Porphobilinogen + H2O <=> Hydroxymethylbilane + 4 Ammonia (R00084, EC 2.5.1.61). Catalysed by hydroxymethylbilane synthase: hemC (JLK41_01325).
Step 6: Hydroxymethylbilane <=> Uroporphyrinogen III. Hydroxymethylbilane <=> Uroporphyrinogen III + H2O (R03165, EC 4.2.1.75). Catalysed by uroporphyrinogen-III synthase: JLK41_01330.
Step 7: Uroporphyrinogen III <=> Coproporphyrinogen III. Uroporphyrinogen III <=> Coproporphyrinogen III + 4 CO2 (R03197, EC 4.1.1.37). Catalysed by uroporphyrinogen decarboxylase: hemE (JLK41_02670).
Step 8: Coproporphyrinogen III <=> Protoporphyrinogen IX. Coproporphyrinogen III + Oxygen <=> Protoporphyrinogen IX + 2 CO2 + 2 H2O (R03220, EC 1.3.3.3). Catalysed by coproporphyrinogen III oxidase: hemF (JLK41_00225). Alternatively: Coproporphyrinogen III + 2 S-Adenosyl-L-methionine <=> Protoporphyrinogen IX + 2 CO2 + 2 L-Methionine + 2 5'-Deoxyadenosine (R06895, EC 1.3.98.3). Catalysed by oxygen-independent coproporphyrinogen III oxidase: hemN (JLK41_10665), hemN (JLK41_12790), hemN (JLK41_14890), JLK41_14945.
Step 9: Protoporphyrinogen IX => Protoporphyrin. Protoporphyrinogen IX + 3 Acceptor <=> Protoporphyrin + 3 Reduced acceptor (R12605, EC 1.3.99.-). Catalysed by protoporphyrinogen IX oxidase: hemJ (JLK41_21805).
Step 10: Protoporphyrin <=> Heme. Protoporphyrin + Fe2+ <=> Heme + 2 H+ (R00310, EC 4.98.1.1). Catalysed by protoporphyrin/coproporphyrin ferrochelatase: hemH (JLK41_05450).

## Reaction sequence 3
Step 1: GTP <=> 2,5-Diamino-6-(5-phospho-D-ribosylamino)pyrimidin-4(3H)-one. GTP + 4 H2O <=> Formate + 2,5-Diamino-6-(5-phospho-D-ribosylamino)pyrimidin-4(3H)-one + 2 Orthophosphate (R00425, EC 3.5.4.25). Catalysed by GTP cyclohydrolase II: ribA (JLK41_21340); 3,4-dihydroxy 2-butanone 4-phosphate synthase / GTP cyclohydrolase II: ribB (JLK41_21375).
Step 2: 2,5-Diamino-6-(5-phospho-D-ribosylamino)pyrimidin-4(3H)-one <=> 5-Amino-6-(5'-phosphoribosylamino)uracil. 2,5-Diamino-6-(5-phospho-D-ribosylamino)pyrimidin-4(3H)-one + H2O <=> 5-Amino-6-(5'-phosphoribosylamino)uracil + Ammonia (R03459, EC 3.5.4.26). Catalysed by diaminohydroxyphosphoribosylaminopyrimidine deaminase / 5-amino-6-(5-phosphoribosylamino)uracil reductase: ribD (JLK41_21385).
Step 3: 5-Amino-6-(5'-phosphoribosylamino)uracil <=> 5-Amino-6-(5'-phospho-D-ribitylamino)uracil. 5-Amino-6-(5'-phospho-D-ribitylamino)uracil + NADP+ <=> 5-Amino-6-(5'-phosphoribosylamino)uracil + NADPH + H+ (R03458, EC 1.1.1.193). Catalysed by diaminohydroxyphosphoribosylaminopyrimidine deaminase / 5-amino-6-(5-phosphoribosylamino)uracil reductase: ribD.
Step 4: 5-Amino-6-(5'-phospho-D-ribitylamino)uracil <=> 5-Amino-6-(1-D-ribitylamino)uracil. 5-Amino-6-(5'-phospho-D-ribitylamino)uracil + H2O <=> 5-Amino-6-(1-D-ribitylamino)uracil + Orthophosphate (R07280, EC 3.1.3.104). Catalysed by FMN hydrolase / 5-amino-6-(5-phospho-D-ribitylamino)uracil phosphatase: JLK41_01215.
Step 5: New starting compound: D-Ribulose 5-phosphate <=> L-3,4-Dihydroxybutan-2-one 4-phosphate. D-Ribulose 5-phosphate <=> L-3,4-Dihydroxybutan-2-one 4-phosphate + Formate (R07281, EC 4.1.99.12). Catalysed by 3,4-dihydroxy 2-butanone 4-phosphate synthase / GTP cyclohydrolase II: ribB.
Step 6: 5-Amino-6-(1-D-ribitylamino)uracil + L-3,4-Dihydroxybutan-2-one 4-phosphate <=> 6,7-Dimethyl-8-(D-ribityl)lumazine. 5-Amino-6-(1-D-ribitylamino)uracil + L-3,4-Dihydroxybutan-2-one 4-phosphate <=> 6,7-Dimethyl-8-(D-ribityl)lumazine + 2 H2O + Orthophosphate (R04457, EC 2.5.1.78). Catalysed by 6,7-dimethyl-8-ribityllumazine synthase: ribE (JLK41_21370).
Step 7: 6,7-Dimethyl-8-(D-ribityl)lumazine <=> Riboflavin. 2 6,7-Dimethyl-8-(D-ribityl)lumazine <=> Riboflavin + 5-Amino-6-(1-D-ribitylamino)uracil (R00066, EC 2.5.1.9). Catalysed by riboflavin synthase: JLK41_21380.
Step 8: Riboflavin <=> FMN. ATP + Riboflavin <=> ADP + FMN (R00549, EC 2.7.1.26). Catalysed by riboflavin kinase / FMN adenylyltransferase: ribF (JLK41_05010).
Step 9: FMN <=> FAD. ATP + FMN <=> Diphosphate + FAD (R00161, EC 2.7.7.2). Catalysed by riboflavin kinase / FMN adenylyltransferase: ribF.

## Reaction sequence 4 (genes listed for only part of it)
Step 1: 5-Phospho-alpha-D-ribose 1-diphosphate <=> 1-(5-Phospho-D-ribosyl)-ATP. 1-(5-Phospho-D-ribosyl)-ATP + Diphosphate <=> ATP + 5-Phospho-alpha-D-ribose 1-diphosphate (R01071, EC 2.4.2.17). Catalysed by ATP phosphoribosyltransferase: JLK41_04640.
Step 2: 1-(5-Phospho-D-ribosyl)-ATP <=> Phosphoribosyl-AMP. 1-(5-Phospho-D-ribosyl)-ATP + H2O <=> Phosphoribosyl-AMP + Diphosphate (R04035, EC 3.6.1.31). Catalysed by phosphoribosyl-ATP pyrophosphohydrolase: JLK41_02480.
Step 3: Phosphoribosyl-AMP <=> 5-(5-Phospho-D-ribosylaminoformimino)-1-(5-phosphoribosyl)-imidazole-4-carboxamide. Phosphoribosyl-AMP + H2O <=> 5-(5-Phospho-D-ribosylaminoformimino)-1-(5-phosphoribosyl)-imidazole-4-carboxamide (R04037, EC 3.5.4.19). Catalysed by phosphoribosyl-AMP cyclohydrolase: hisI (JLK41_02485), hisI (JLK41_24910).
Step 4: 5-(5-Phospho-D-ribosylaminoformimino)-1-(5-phosphoribosyl)-imidazole-4-carboxamide <=> N-(5'-Phospho-D-1'-ribulosylformimino)-5-amino-1-(5''-phospho-D-ribosyl)-4-imidazolecarboxamide (R04640, EC 5.3.1.16). Catalysed by phosphoribosylformimino-5-aminoimidazole carboxamide ribotide isomerase: hisA (JLK41_23340).
Step 5: N-(5'-Phospho-D-1'-ribulosylformimino)-5-amino-1-(5''-phospho-D-ribosyl)-4-imidazolecarboxamide <=> D-erythro-1-(Imidazol-4-yl)glycerol 3-phosphate. N-(5'-Phospho-D-1'-ribulosylformimino)-5-amino-1-(5''-phospho-D-ribosyl)-4-imidazolecarboxamide + L-Glutamine <=> D-erythro-1-(Imidazol-4-yl)glycerol 3-phosphate + 1-(5'-Phosphoribosyl)-5-amino-4-imidazolecarboxamide + L-Glutamate (R04558, EC 4.3.2.10). Catalysed by imidazole glycerol-phosphate synthase subunit HisF: hisF (JLK41_23335); imidazole glycerol-phosphate synthase subunit HisH: hisH (JLK41_23350).
Step 6: D-erythro-1-(Imidazol-4-yl)glycerol 3-phosphate <=> 3-(Imidazol-4-yl)-2-oxopropyl phosphate. D-erythro-1-(Imidazol-4-yl)glycerol 3-phosphate <=> 3-(Imidazol-4-yl)-2-oxopropyl phosphate + H2O (R03457, EC 4.2.1.19). Catalysed by imidazoleglycerol-phosphate dehydratase: hisB (JLK41_23355).
Step 7: 3-(Imidazol-4-yl)-2-oxopropyl phosphate <=> L-Histidinol phosphate. L-Histidinol phosphate + 2-Oxoglutarate <=> 3-(Imidazol-4-yl)-2-oxopropyl phosphate + L-Glutamate (R03243, EC 2.6.1.9). Catalysed by histidinol-phosphate aminotransferase: JLK41_04650, JLK41_10040.
Step 8: L-Histidinol phosphate <=> L-Histidinol. Reaction R03013.
Step 9: L-Histidinol <=> L-Histidinal. L-Histidinol + NAD+ <=> L-Histidinal + NADH + H+ (R03012, EC 1.1.1.23). Catalysed by histidinol dehydrogenase: hisD (JLK41_04645).
Step 10: L-Histidinal <=> L-Histidine. L-Histidinal + H2O + NAD+ <=> L-Histidine + NADH + H+ (R01163, EC 1.1.1.23). Catalysed by histidinol dehydrogenase: hisD.

## Reaction sequence 5
Step 1: Chorismate <=> 4-Hydroxybenzoate. 4-Hydroxybenzoate + Pyruvate <=> Chorismate (R01302, EC 4.1.3.40). Catalysed by chorismate lyase: JLK41_24220.
Step 2: 4-Hydroxybenzoate + all-trans-Polyprenyl diphosphate <=> 4-Hydroxy-3-polyprenylbenzoate. all-trans-Polyprenyl diphosphate + 4-Hydroxybenzoate <=> 4-Hydroxy-3-polyprenylbenzoate + Diphosphate (R05000, EC 2.5.1.39). Catalysed by 4-hydroxybenzoate polyprenyltransferase: ubiA (JLK41_24215).
Step 3: 4-Hydroxy-3-polyprenylbenzoate <=> 2-Polyprenylphenol. 2-Polyprenylphenol + CO2 <=> 4-Hydroxy-3-polyprenylbenzoate (R04985, EC 4.1.1.98). Catalysed by 4-hydroxy-3-polyprenylbenzoate decarboxylase: ubiD (JLK41_01505); flavin prenyltransferase: ubiX (JLK41_21210).
Step 4: 2-Polyprenylphenol <=> 2-Polyprenyl-6-hydroxyphenol. 2-Polyprenylphenol + NADPH + H+ + Oxygen <=> 2-Polyprenyl-6-hydroxyphenol + NADP+ + H2O (R08768, EC 1.14.13.240). Catalysed by 2-polyprenylphenol 6-hydroxylase: JLK41_01585.
Step 5: 2-Polyprenyl-6-hydroxyphenol <=> 2-Polyprenyl-6-methoxyphenol. 2-Polyprenyl-6-hydroxyphenol + S-Adenosyl-L-methionine <=> 2-Polyprenyl-6-methoxyphenol + S-Adenosyl-L-homocysteine (R08769, EC 2.1.1.222). Catalysed by 2-polyprenyl-6-hydroxyphenyl methylase / 3-demethylubiquinone-9 3-methyltransferase: ubiG (JLK41_10010).
Step 6: 2-Polyprenyl-6-methoxyphenol <=> 2-Methoxy-6-all-trans-polyprenyl-1,4-benzoquinol. 2-Polyprenyl-6-methoxyphenol + Oxygen <=> 2-Methoxy-6-all-trans-polyprenyl-1,4-benzoquinol + H2O (R12658, EC 1.14.13.-). Catalysed by 2-octaprenyl-6-methoxyphenol hydroxylase: ubiH (JLK41_01580).
Step 7: 2-Methoxy-6-all-trans-polyprenyl-1,4-benzoquinol <=> 5-Methoxy-2-methyl-3-(all-trans-polyprenyl)benzene-1,4-diol. S-Adenosyl-L-methionine + 2-Methoxy-6-all-trans-polyprenyl-1,4-benzoquinol <=> S-Adenosyl-L-homocysteine + 5-Methoxy-2-methyl-3-(all-trans-polyprenyl)benzene-1,4-diol (R09737, EC 2.1.1.201). Catalysed by demethylmenaquinone methyltransferase / 2-methoxy-6-polyprenyl-1,4-benzoquinol methylase: ubiE (JLK41_02500).
Step 8: 5-Methoxy-2-methyl-3-(all-trans-polyprenyl)benzene-1,4-diol <=> 3-Demethylubiquinol. 5-Methoxy-2-methyl-3-(all-trans-polyprenyl)benzene-1,4-diol + Reduced acceptor + Oxygen <=> 3-Demethylubiquinol + Acceptor + H2O (R12067, EC 1.14.99.60). Catalysed by 3-demethoxyubiquinol 3-hydroxylase: coq7 (JLK41_21840).
Step 9: 3-Demethylubiquinol <=> Ubiquinol. S-Adenosyl-L-methionine + 3-Demethylubiquinol <=> S-Adenosyl-L-homocysteine + Ubiquinol (R12657, EC 2.1.1.64). Catalysed by 2-polyprenyl-6-hydroxyphenyl methylase / 3-demethylubiquinone-9 3-methyltransferase: ubiG.

## Reaction sequence 6
Step 1: L-Glutamyl-tRNA(Glu) <=> (S)-4-Amino-5-oxopentanoate. Reaction R04109 (JLK41_05360), as in step 2 of reaction sequence 2.
Step 2: (S)-4-Amino-5-oxopentanoate <=> 5-Aminolevulinate. Reaction R02272 (JLK41_05900, hemL, JLK41_24835), as in step 3 of reaction sequence 2.
Step 3: 5-Aminolevulinate <=> Porphobilinogen. Reaction R00036 (hemB), as in step 4 of reaction sequence 2.
Step 4: Porphobilinogen <=> Hydroxymethylbilane. Reaction R00084 (hemC), as in step 5 of reaction sequence 2.
Step 5: Hydroxymethylbilane <=> Uroporphyrinogen III. Reaction R03165 (JLK41_01330), as in step 6 of reaction sequence 2.
Step 6: Uroporphyrinogen III <=> Precorrin 2. 2 S-Adenosyl-L-methionine + Uroporphyrinogen III <=> 2 S-Adenosyl-L-homocysteine + Precorrin 2 (R03194, EC 2.1.1.107). Catalysed by uroporphyrin-III C-methyltransferase / precorrin-2 dehydrogenase / sirohydrochlorin ferrochelatase: cobA (JLK41_12065); uroporphyrin-III C-methyltransferase: cobA (JLK41_13755); uroporphyrin-III C-methyltransferase: JLK41_01335.
Step 7: Precorrin 2 <=> Sirohydrochlorin. Precorrin 2 + NAD+ <=> Sirohydrochlorin + NADH + H+ (R03947, EC 1.3.1.76). Catalysed by uroporphyrin-III C-methyltransferase / precorrin-2 dehydrogenase / sirohydrochlorin ferrochelatase: cobA.
Step 8: Sirohydrochlorin <=> Siroheme. Siroheme + 2 H+ <=> Fe2+ + Sirohydrochlorin (R02864, EC 4.99.1.4). Catalysed by uroporphyrin-III C-methyltransferase / precorrin-2 dehydrogenase / sirohydrochlorin ferrochelatase: cobA.

## Reaction sequence 7
Step 1: Phosphoenolpyruvate + D-Erythrose 4-phosphate <=> 2-Dehydro-3-deoxy-D-arabino-heptonate 7-phosphate. Phosphoenolpyruvate + D-Erythrose 4-phosphate + H2O <=> 2-Dehydro-3-deoxy-D-arabino-heptonate 7-phosphate + Orthophosphate (R01826, EC 2.5.1.54). Catalysed by 3-deoxy-7-phosphoheptulonate synthase: JLK41_13635, JLK41_13930, JLK41_16895.
Step 2: 2-Dehydro-3-deoxy-D-arabino-heptonate 7-phosphate <=> 3-Dehydroquinate. 2-Dehydro-3-deoxy-D-arabino-heptonate 7-phosphate <=> 3-Dehydroquinate + Orthophosphate (R03083, EC 4.2.3.4). Catalysed by 3-dehydroquinate synthase: aroB (JLK41_02625).
Step 3: 3-Dehydroquinate <=> 3-Dehydroshikimate. 3-Dehydroquinate <=> 3-Dehydroshikimate + H2O (R03084, EC 4.2.1.10). Catalysed by 3-dehydroquinate dehydratase II: aroQ (JLK41_03665).
Step 4: 3-Dehydroshikimate <=> Shikimate. Shikimate + NADP+ <=> 3-Dehydroshikimate + NADPH + H+ (R02413, EC 1.1.1.25). Catalysed by shikimate dehydrogenase: aroE (JLK41_00230).
Step 5: Shikimate <=> Shikimate 3-phosphate. ATP + Shikimate <=> ADP + Shikimate 3-phosphate (R02412, EC 2.7.1.71). Catalysed by shikimate kinase: aroK (JLK41_02620).
Step 6: Shikimate 3-phosphate <=> 5-O-(1-Carboxyvinyl)-3-phosphoshikimate. Phosphoenolpyruvate + Shikimate 3-phosphate <=> Orthophosphate + 5-O-(1-Carboxyvinyl)-3-phosphoshikimate (R03460, EC 2.5.1.19). Catalysed by cyclohexadieny/prephenate dehydrogenase / 3-phosphoshikimate 1-carboxyvinyltransferase: JLK41_10045.
Step 7: 5-O-(1-Carboxyvinyl)-3-phosphoshikimate <=> Chorismate. 5-O-(1-Carboxyvinyl)-3-phosphoshikimate <=> Chorismate + Orthophosphate (R01714, EC 4.2.3.5). Catalysed by chorismate synthase: aroC (JLK41_15735).

## Reaction sequence 8
Step 1: Chorismate <=> Anthranilate. Chorismate + Ammonia <=> Anthranilate + Pyruvate + H2O (R00985, EC 4.1.3.27). Catalysed by anthranilate synthase component I: JLK41_21870; anthranilate synthase component II: JLK41_21865. Alternatively: Chorismate + L-Glutamine <=> Anthranilate + Pyruvate + L-Glutamate (R00986, EC 4.1.3.27). Catalysed by anthranilate synthase component I: JLK41_21870; anthranilate synthase component II: JLK41_21865.
Step 2: Anthranilate <=> N-(5-Phospho-D-ribosyl)anthranilate. N-(5-Phospho-D-ribosyl)anthranilate + Diphosphate <=> Anthranilate + 5-Phospho-alpha-D-ribose 1-diphosphate (R01073, EC 2.4.2.18). Catalysed by anthranilate phosphoribosyltransferase: trpD (JLK41_21860).
Step 3: N-(5-Phospho-D-ribosyl)anthranilate <=> 1-(2-Carboxyphenylamino)-1-deoxy-D-ribulose 5-phosphate (R03509, EC 5.3.1.24). Catalysed by phosphoribosylanthranilate isomerase: JLK41_10230.
Step 4: 1-(2-Carboxyphenylamino)-1-deoxy-D-ribulose 5-phosphate <=> Indoleglycerol phosphate. 1-(2-Carboxyphenylamino)-1-deoxy-D-ribulose 5-phosphate <=> Indoleglycerol phosphate + CO2 + H2O (R03508, EC 4.1.1.48). Catalysed by indole-3-glycerol phosphate synthase: trpC (JLK41_21855).
Step 5: Indoleglycerol phosphate <=> L-Tryptophan. L-Serine + Indoleglycerol phosphate <=> L-Tryptophan + D-Glyceraldehyde 3-phosphate + H2O (R02722, EC 4.2.1.20). Catalysed by tryptophan synthase alpha chain: JLK41_00310; tryptophan synthase beta chain: trpB (JLK41_00315).

## Reaction sequence 9
Step 1: L-Aspartate <=> 4-Phospho-L-aspartate. ATP + L-Aspartate <=> ADP + 4-Phospho-L-aspartate (R00480, EC 2.7.2.4). Catalysed by aspartate kinase: JLK41_08680.
Step 2: 4-Phospho-L-aspartate <=> L-Aspartate 4-semialdehyde. L-Aspartate 4-semialdehyde + Orthophosphate + NADP+ <=> 4-Phospho-L-aspartate + NADPH + H+ (R02291, EC 1.2.1.11). Catalysed by aspartate-semialdehyde dehydrogenase: asd (JLK41_10210).
Step 3: L-Aspartate 4-semialdehyde <=> L-Homoserine. L-Homoserine + NAD+ <=> L-Aspartate 4-semialdehyde + NADH + H+ (R01773, EC 1.1.1.3). Catalysed by homoserine dehydrogenase: JLK41_18840. Alternatively: L-Homoserine + NADP+ <=> L-Aspartate 4-semialdehyde + NADPH + H+ (R01775, EC 1.1.1.3). Catalysed by homoserine dehydrogenase: JLK41_18840.
Step 4: L-Homoserine <=> O-Phospho-L-homoserine. ATP + L-Homoserine <=> ADP + O-Phospho-L-homoserine (R01771, EC 2.7.1.39). Catalysed by phosphoserine / homoserine phosphotransferase: thrH (JLK41_13890); homoserine kinase type II: JLK41_00605.
Step 5: O-Phospho-L-homoserine <=> L-Threonine. O-Phospho-L-homoserine + H2O <=> L-Threonine + Orthophosphate (R01466, EC 4.2.3.1). Catalysed by threonine synthase: JLK41_18835.

## Reaction sequence 10
Step 1: 3-Methyl-2-oxobutanoic acid + Acetyl-CoA <=> alpha-Isopropylmalate. alpha-Isopropylmalate + CoA <=> Acetyl-CoA + 3-Methyl-2-oxobutanoic acid + H2O (R01213, EC 2.3.3.13). Catalysed by 2-isopropylmalate synthase: leuA (JLK41_17925), leuA (JLK41_19160).
Step 2: alpha-Isopropylmalate <=> (2R,3S)-3-Isopropylmalate. alpha-Isopropylmalate <=> 2-Isopropylmaleate + H2O (R03968, EC 4.2.1.33). Catalysed by 3-isopropylmalate/(R)-2-methylmalate dehydratase large subunit: leuC (JLK41_10195); 3-isopropylmalate/(R)-2-methylmalate dehydratase small subunit: leuD (JLK41_10200). Then: (2R,3S)-3-Isopropylmalate <=> 2-Isopropylmaleate + H2O (R04001, EC 4.2.1.33). Catalysed by 3-isopropylmalate/(R)-2-methylmalate dehydratase large subunit: leuC; 3-isopropylmalate/(R)-2-methylmalate dehydratase small subunit: leuD.
Step 3: (2R,3S)-3-Isopropylmalate => 4-Methyl-2-oxopentanoate. (2R,3S)-3-Isopropylmalate + NAD+ <=> (2S)-2-Isopropyl-3-oxosuccinate + NADH + H+ (R04426, EC 1.1.1.85). Catalysed by 3-isopropylmalate dehydrogenase: leuB (JLK41_10205). Then: 4-Methyl-2-oxopentanoate + CO2 <=> (2S)-2-Isopropyl-3-oxosuccinate (R01652). Non-enzymatic.

## Reaction sequence 11
Step 1: D-Glucose 1-phosphate <=> dTDP-glucose. dTTP + D-Glucose 1-phosphate <=> Diphosphate + dTDP-glucose (R02328, EC 2.7.7.24). Catalysed by glucose-1-phosphate thymidylyltransferase: rfbA (JLK41_23445).
Step 2: dTDP-glucose <=> dTDP-4-oxo-6-deoxy-D-glucose. dTDP-glucose <=> dTDP-4-oxo-6-deoxy-D-glucose + H2O (R06513, EC 4.2.1.46). Catalysed by dTDP-glucose 4,6-dehydratase: rfbB (JLK41_23440).
Step 3: dTDP-4-oxo-6-deoxy-D-glucose <=> dTDP-4-dehydro-beta-L-rhamnose (R06514, EC 5.1.3.13). Catalysed by dTDP-4-dehydrorhamnose 3,5-epimerase: rfbC (JLK41_23450).
Step 4: dTDP-4-dehydro-beta-L-rhamnose <=> dTDP-L-rhamnose. dTDP-L-rhamnose + NADP+ <=> dTDP-4-dehydro-beta-L-rhamnose + NADPH + H+ (R02777, EC 1.1.1.133). Catalysed by dTDP-4-dehydrorhamnose reductase: JLK41_21475, rfbD (JLK41_23455).

## Reaction sequence 12
Step 1: Chorismate <=> Prephenate (R01715, EC 5.4.99.5). Catalysed by chorismate mutase / prephenate dehydratase: pheA (JLK41_10035).
Step 2: Prephenate <=> Phenylpyruvate. Prephenate <=> Phenylpyruvate + H2O + CO2 (R01373, EC 4.2.1.51). Catalysed by chorismate mutase / prephenate dehydratase: pheA.
Step 3: Phenylpyruvate <=> L-Phenylalanine. L-Phenylalanine + 2-Oxoglutarate <=> Phenylpyruvate + L-Glutamate (R00694, EC 2.6.1.1, 2.6.1.57, 2.6.1.9). Catalysed by aspartate aminotransferase: JLK41_17715; histidinol-phosphate aminotransferase: JLK41_04650, JLK41_10040; aromatic-amino-acid transaminase: JLK41_10085.

## Reaction sequence 13
Step 1: Chorismate <=> Prephenate. Reaction R01715 (pheA), as in step 1 of reaction sequence 12.
Step 2: Prephenate <=> L-Arogenate. Oxaloacetate + L-Arogenate <=> L-Aspartate + Prephenate (R01731, EC 2.6.1.57). Catalysed by aromatic-amino-acid transaminase: JLK41_10085.
Step 3: L-Arogenate <=> L-Tyrosine. L-Arogenate + NAD+ <=> L-Tyrosine + CO2 + NADH + H+ (R00732, EC 1.3.1.43). Catalysed by cyclohexadieny/prephenate dehydrogenase / 3-phosphoshikimate 1-carboxyvinyltransferase: JLK41_10045.

## Reaction sequence 14
Step 1: L-Serine <=> O-Acetyl-L-serine. L-Serine + Acetyl-CoA <=> O-Acetyl-L-serine + CoA (R00586, EC 2.3.1.30). Catalysed by serine O-acetyltransferase: cysE (JLK41_19270).
Step 2: O-Acetyl-L-serine + Hydrogen sulfide <=> L-Cysteine. O-Acetyl-L-serine + Hydrogen sulfide <=> L-Cysteine + Acetate (R00897, EC 2.5.1.47). Catalysed by cysteine synthase: cysK (JLK41_09695).

## Reaction sequence 15 (genes listed for only part of it)
Step 1: D-Glyceraldehyde 3-phosphate + Pyruvate <=> 1-Deoxy-D-xylulose 5-phosphate. Pyruvate + D-Glyceraldehyde 3-phosphate <=> 1-Deoxy-D-xylulose 5-phosphate + CO2 (R05636, EC 2.2.1.7). Catalysed by 1-deoxy-D-xylulose-5-phosphate synthase: dxs (JLK41_21320).
Step 2: 1-Deoxy-D-xylulose 5-phosphate <=> 2-C-Methyl-D-erythritol 4-phosphate. 2-C-Methyl-D-erythritol 4-phosphate + NADP+ <=> 1-Deoxy-D-xylulose 5-phosphate + NADPH + H+ (R05688, EC 1.1.1.267). Catalysed by 1-deoxy-D-xylulose-5-phosphate reductoisomerase: JLK41_17280.
Step 3: 2-C-Methyl-D-erythritol 4-phosphate <=> 4-(Cytidine 5'-diphospho)-2-C-methyl-D-erythritol. 2-C-Methyl-D-erythritol 4-phosphate + CTP <=> 4-(Cytidine 5'-diphospho)-2-C-methyl-D-erythritol + Diphosphate (R05633, EC 2.7.7.60). Catalysed by 2-C-methyl-D-erythritol 4-phosphate cytidylyltransferase: ispD (JLK41_17195).
Step 4: 4-(Cytidine 5'-diphospho)-2-C-methyl-D-erythritol <=> 2-Phospho-4-(cytidine 5'-diphospho)-2-C-methyl-D-erythritol. 4-(Cytidine 5'-diphospho)-2-C-methyl-D-erythritol + ATP <=> 2-Phospho-4-(cytidine 5'-diphospho)-2-C-methyl-D-erythritol + ADP (R05634, EC 2.7.1.148). Catalysed by 4-diphosphocytidyl-2-C-methyl-D-erythritol kinase: ispE (JLK41_05345).
Step 5: 2-Phospho-4-(cytidine 5'-diphospho)-2-C-methyl-D-erythritol <=> 2-C-Methyl-D-erythritol 2,4-cyclodiphosphate. 2-Phospho-4-(cytidine 5'-diphospho)-2-C-methyl-D-erythritol <=> 2-C-Methyl-D-erythritol 2,4-cyclodiphosphate + CMP (R05637, EC 4.6.1.12). Catalysed by 2-C-methyl-D-erythritol 2,4-cyclodiphosphate synthase: ispF (JLK41_17170).
Step 6: 2-C-Methyl-D-erythritol 2,4-cyclodiphosphate <=> 1-Hydroxy-2-methyl-2-butenyl 4-diphosphate. 2-C-Methyl-D-erythritol 2,4-cyclodiphosphate + 2 Reduced ferredoxin <=> 1-Hydroxy-2-methyl-2-butenyl 4-diphosphate + H2O + 2 Oxidized ferredoxin (R08689, EC 1.17.7.1). Catalysed by (E)-4-hydroxy-3-methylbut-2-enyl-diphosphate synthase: ispG (JLK41_19205). Alternatively: 1-Hydroxy-2-methyl-2-butenyl 4-diphosphate + H2O + Oxidized flavodoxin <=> 2-C-Methyl-D-erythritol 2,4-cyclodiphosphate + Reduced flavodoxin (R10859, EC 1.17.7.3). Catalysed by (E)-4-hydroxy-3-methylbut-2-enyl-diphosphate synthase: ispG.
Step 7: 1-Hydroxy-2-methyl-2-butenyl 4-diphosphate <=> Isopentenyl diphosphate. 1-Hydroxy-2-methyl-2-butenyl 4-diphosphate + 2 Reduced ferredoxin + 2 H+ <=> Isopentenyl diphosphate + 2 Oxidized ferredoxin + H2O (R05884, EC 1.17.7.4). Catalysed by 4-hydroxy-3-methylbut-2-en-1-yl diphosphate reductase: ispH (JLK41_05030).
Step 8: Isopentenyl diphosphate <=> Dimethylallyl diphosphate. Reaction R01123.

## Reaction sequence 16
Step 1: L-Aspartate <=> 4-Phospho-L-aspartate. Reaction R00480 (JLK41_08680), as in step 1 of reaction sequence 9.
Step 2: 4-Phospho-L-aspartate <=> L-Aspartate 4-semialdehyde. Reaction R02291 (asd), as in step 2 of reaction sequence 9.

Name of this pathway: Biosynthesis of secondary metabolites - Ectopseudomonas khazarica
KEGG pathway pkh01110
Class: Pathway map
